One subsystem of 76857.9 (emmamglass/PATHGENN), a genome-scale metabolic model of Fusobacterium polymorphum: 4 reactions and 5 genes.
The model file names no subsystems; reactions are grouped by the subsystem or pathway that their identifiers have in BiGG, VMH, KEGG or MetaCyc, so a group may be only a fragment of its pathway.
Identifiers like fhw:RN87_10330 are KEGG genes, often of other species, which seem to stand in for this genome's matching genes.

1. Fructose-Bisphosphate Aldolase, Putative, EC 4.1.2.13
   Glycerone-phosphate + Glyceraldehyde3-phosphate ⇌ D-fructose-1,6-bisphosphate  (cytosol)
   Genes: fhw:RN87_10330

2. Fructose-1,6-Bisphosphatase, Putative / D-Fructose-1,6-Bisphosphate 1-Phosphohydrolase, Putative / Fbpase, Putative, EC 3.1.3.11
   D-fructose-1,6-bisphosphate + H2O ⇌ D-fructose-6-phosphate + Phosphate  (cytosol)
   Genes: fnu:FN1159 or fhw:RN87_07250

3. Phosphofructokinase, EC 2.7.1.11
   ATP + D-fructose-6-phosphate ⇌ ADP + H+ + D-fructose-1,6-bisphosphate  (cytosol)
   Genes: fnc:HMPREF0946_01975

4. Formate dehydrogenase (NADP+), EC 1.17.1.10, 1.2.1.43
   NADP + Formate → NADPH + CO2  (cytosol)
   Genes: dax:FDQ92_14660

Subsystem: Methane metabolism